One subsystem of 1540.0 (lanl/friendlyNets), a genome-scale metabolic model of Metaclostridioides mangenotii: 14 reactions and 11 genes.
The model file names no subsystems; reactions are grouped by the subsystem or pathway that their identifiers have in BiGG, VMH, KEGG or MetaCyc, so a group may be only a fragment of its pathway.

reaction | equation | compartment | EC | gene rule | PMID
Nicotinamide-D-ribonucleotide amidohydrolase | Nicotinamide ribonucleotide + H2O <=> NH3 + Nicotinate ribonucleotide | cytosol | 3.5.1.42 | WP_257430914.1 | -
Nicotinate D-ribonucleotide phosphohydrolase | Nicotinate ribonucleotide + H2O => Nicotinate D-ribonucleoside + Phosphate | cytosol | 3.1.3.5 | WP_257430846.1 | -
Nicotinate D-ribonucleoside:orthophosphate ribosyltransferase | Phosphate + Nicotinate D-ribonucleoside <=> H+ + Niacin + Ribose 1-phosphate | cytosol | 2.4.2.1 | WP_257431117.1 | -
nicotinic acid mononucleotide pyrophosphorylase | H2O + ATP + PRPP + Niacin => ADP + Phosphate + PPi + H+ + Nicotinate ribonucleotide | cytosol | 2.4.2.11, 6.3.4.21 | WP_216468103.1 | -
ATP:nicotinamide-nucleotide adenylyltransferase | ATP + Nicotinate ribonucleotide <=> Deamido-NAD + PPi | cytosol | 2.7.7.1, 2.7.7.18 | WP_216467191.1 | -
deamido-NAD+:ammonia ligase (AMP-forming) | ATP + NH3 + Deamido-NAD => NAD + PPi + AMP + 2 H+ | cytosol | 6.3.1.5, 6.3.5.1 | WP_216466725.1 | -
Nicotinate D-ribonucleotide:diphosphate phosphoribosyltransferase | PPi + Nicotinate ribonucleotide <=> PRPP + Niacin | cytosol | 2.4.2.11 | WP_216468103.1 | -
Nicotinate-nucleotide:pyrophosphate phosphoribosyltransferase (carboxylating) | H+ + PRPP + Quinolinate => CO2 + PPi + Nicotinate ribonucleotide | cytosol | 2.4.2.19 | WP_216467424.1 | -
N-Ribosylnicotinamide:orthophosphate ribosyltransferase | N-Ribosylnicotinamide + Phosphate <=> H+ + Nicotinamide + Ribose 1-phosphate | cytosol | 2.4.2.1 | WP_257431117.1 or WP_257431117.1 | -
Nicotinamide amidohydrolase | Nicotinamide + H2O => Niacin + NH3 | cytosol | 3.5.1.19, 3.5.1.4 | WP_216466772.1 | -
ATP:nicotinamide-nucleotide adenylyltransferase | ATP + Nicotinamide ribonucleotide => NAD + PPi | cytosol | 2.7.7.1, 2.7.7.18 | WP_216467191.1 | -
ATP:NAD+ 2'-phosphotransferase | ATP + NAD => NADP + ADP + H+ | cytosol | 2.7.1.23 | WP_216467124.1 | -
L-aspartate:oxygen oxidoreductase | O2 + L-Aspartate => H2O2 + H+ + Iminoaspartate | cytosol | 1.4.3.16 | WP_257431278.1 | -
glycerone phosphate:iminosuccinate alkyltransferase (cyclizing) | Glycerone-phosphate + Iminoaspartate => Quinolinate + 2 H2O + Phosphate | cytosol | 2.5.1.72 | WP_257431279.1 | -

Subsystem: Nicotinate and nicotinamide metabolism